Pyruvate metabolism in Homo sapiens
Subsystem of blankName (saracardoso/Metabolic_Models), a genome-scale metabolic model of Homo sapiens. It holds 33 reactions and 47 genes.

1. MAR01568, EC 1.2.1.4, 1.2.1.5
   acetaldehyde + H2O + NAD+ => acetate + 2 H+ + NADH  (cytosol)
   Genes: ALDH3B1 or ALDH3A1 or ALDH3B2 or ALDH1A3
   Evidence: PMID 11790142, 2060039, 2549038, 4387261, 8155713, 8328987 Closed in the default model.

2. MAR04087, EC 1.1.1.38, 1.1.1.39
   malate + NAD+ => CO2 + NADH + pyruvate  (mitochondria)
   Genes: ME2 or ME3
   Evidence: PMID 15989682, 16171388, 4407365, 4778267, 7757881, 8106447 Closed in the default model.

3. MAR04143, EC 6.4.1.1
   ATP + HCO3- + pyruvate => ADP + H+ + OAA + Pi  (mitochondria)
   Genes: PC
   Evidence: PMID 12437512, 7918683 Closed in the default model.

4. MAR04103, EC 4.1.1.32
   GTP + OAA => CO2 + GDP + PEP  (mitochondria)
   Genes: PCK2
   Evidence: PMID 11851336, 14505680, 728402, 8325643, 8645161

5. MAR04280, EC 1.1.1.27
   H+ + NADH + pyruvate <=> L-lactate + NAD+  (mitochondria)
   Genes: LDHB or LDHA or UEVLD or LDHC or LDHAL6A or LDHAL6B
   Evidence: PMID 12042361, 17045662, 7449128, 9927705, 18253497

6. MAR04089, EC 1.1.1.38, 1.1.1.40
   malate + NADP+ => CO2 + NADPH + pyruvate  (cytosol)
   Genes: RWDD2A or ME1
   Evidence: PMID 15989682, 16171388, 1935931, 4407365, 4778267, 7757881, 8106447 Closed in the default model.

7. MAR08512, EC 1.1.2.4
   D-lactate + NAD+ <=> H+ + NADH + pyruvate  (cytosol)
   Genes: LDHD

8. MAR04091, EC 1.1.1.38, 1.1.1.40
   malate + NADP+ => CO2 + NADPH + pyruvate  (mitochondria)
   Genes: ME2 or ME3
   Evidence: PMID 15989682, 16171388, 1935931, 4407365, 4778267, 7757881, 8106447 Closed in the default model.

9. MAR04093, EC 3.1.2.1
   acetyl-CoA + H2O => acetate + CoA + H+  (cytosol)
   Genes: ACOT12
   Evidence: PMID 11322891, 12545200, 16951743, 34392, 6151837, 7696329 Closed in the default model.

10. MAR04095, EC 3.1.2.1
   acetyl-CoA + H2O => acetate + CoA + H+  (mitochondria)
   Genes: ACOT12
   Evidence: PMID 11322891, 12545200, 16951743, 34392, 6151837, 7696329 Closed in the default model.

11. MAR04101, EC 4.1.1.32
   GTP + OAA => CO2 + GDP + PEP  (cytosol)
   Genes: PCK1
   Evidence: PMID 11851336, 14505680, 728402, 8325643, 8645161 Closed in the default model.

12. MAR04193, EC 2.7.1.40
   CDP + H+ + PEP => CTP + pyruvate  (cytosol)
   Genes: PKM or PKLR
   Evidence: PMID 1009117, 7154942 Closed in the default model.

13. MAR08498
   acetone + H+ + NADPH + O2 => H2O + hydroxyacetone + NADP+  (cytosol)
   Genes: CYP2E1 Closed in the default model.

14. MAR08499
   H+ + hydroxyacetone + NADPH + O2 => 2 H2O + methylglyoxal + NADP+  (cytosol)
   Genes: CYP2E1 Closed in the default model.

15. MAR03853, EC 4.4.1.5
   GSH + methylglyoxal => (R)-S-lactoylglutathione  (cytosol)
   Genes: GLO1 or GLOD4

16. MAR03857, EC 3.1.2.6
   (R)-S-lactoylglutathione + H2O => D-lactate + GSH + H+  (cytosol)
   Genes: HAGH or HAGHL

17. MAR03859, EC 1.1.2.4
   D-lactate [cytosol] + 2 ferricytochrome C [mitochondria] => 2 ferrocytochrome C [mitochondria] + 2 H+ [cytosol] + pyruvate [cytosol]
   Genes: LDHD or CYB5D1 Closed in the default model.

18. MAR08502, EC 1.1.1.1
   (R)-S-lactoylglutathione + H+ + NADH <=> D-lactaldehyde + GSH + NAD+  (cytosol)
   Genes: ADHFE1 or ADH6 or ADH1A or ADH7 or ADH1B or ADH5 or ADH4 or ADH1C

19. MAR08504, EC 1.2.1.3
   D-lactaldehyde + H2O + NAD+ => D-lactate + 2 H+ + NADH  (cytosol)
   Genes: ALDH3A2 or ALDH2 or ALDH1B1 or ALDH9A1 or ALDH7A1 Closed in the default model.

20. MAR08509, EC 1.1.1.21, 1.1.1.2
   D-lactaldehyde + H+ + NADPH => NADP+ + propane-1,2-diol  (cytosol)
   Genes: AKR7A2 or AKR1B1 or AKR1A1

21. MAR08507
   NAD+ + propane-1,2-diol => D-lactaldehyde + H+ + NADH  (cytosol)
   Genes: ADHFE1 or ADH6 or PTGR3 or ADH1A or ADH7 or ADH1B or ADH5 or ADH4 or ADH1C Closed in the default model.

22. MAR08508
   NAD+ + propane-1,2-diol => H+ + lactaldehyde + NADH  (cytosol)
   Genes: ADHFE1 or ADH6 or PTGR3 or ADH1A or ADH7 or ADH1B or ADH5 or ADH4 or ADH1C Closed in the default model.

23. MAR03855, EC 1.1.1.21
   H+ + lactaldehyde + NADPH => NADP+ + propane-1,2-diol  (cytosol)
   Genes: AKR1B1 or AKR1B10 Closed in the default model.

24. MAR08503, EC 1.2.1.4, 1.2.1.5
   H2O + lactaldehyde + NAD+ => 2 H+ + L-lactate + NADH  (cytosol)
   Genes: ALDH3B1 or ALDH3A2 or ALDH3A1 or ALDH3B2 or ALDH9A1 or ALDH7A1 or ALDH1A3 Closed in the default model.

25. MAR08514, EC 1.1.2.4
   2 ferricytochrome C [mitochondria] + L-lactate [cytosol] => 2 ferrocytochrome C [mitochondria] + 2 H+ [cytosol] + pyruvate [cytosol]
   Genes: LDHD or CYB5D1 Closed in the default model.

26. MAR03854, EC 1.1.1.21
   H+ + methylglyoxal + NADH => lactaldehyde + NAD+  (cytosol)
   Genes: AKR1B1 or AKR1B10 Closed in the default model.

27. MAR08497, EC 1.1.1.21, 1.1.1.2
   H+ + methylglyoxal + NADPH => hydroxyacetone + NADP+  (cytosol)
   Genes: AKR7A2 or AKR1B1 or AKR1A1

28. MAR08500, EC 1.1.1.21, 1.1.1.2
   H+ + hydroxyacetone + NADPH => NADP+ + propane-1,2-diol  (cytosol)
   Genes: AKR7A2 or AKR1B1 or AKR1A1

29. MAR08501, EC 1.1.1.79, 1.1.1.81
   H+ + methylglyoxal + NADPH => D-lactaldehyde + NADP+  (cytosol)
   Genes: GRHPR

30. MAR08506, EC 1.2.1.3
   H2O + lactaldehyde + NAD+ => 2 H+ + L-lactate + NADH  (mitochondria)
   Genes: ALDH3A2 or ALDH2 or ALDH1B1 or ALDH9A1 or ALDH7A1 Closed in the default model.

31. MAR08511, EC 3.1.2.6
   (R)-S-lactoylglutathione + H2O => D-lactate + GSH + H+  (mitochondria)
   Genes: HAGH or HAGHL

32. MAR08516
   DHAP => methylglyoxal + Pi  (cytosol)
   Genes: AUH

33. MAR08517, EC 4.2.3.3
   GAP => methylglyoxal + Pi  (cytosol) Closed in the default model.

Genes: ALDH3B1, ALDH3A1, ALDH3B2, ALDH1A3, GLO1, GLOD4, AKR1B1, AKR1B10, HAGH, HAGHL, LDHD, CYB5D1, ME2, ME3, RWDD2A, ME1, ACOT12, PCK1, PCK2, PC, PKM, PKLR, AKR7A2, AKR1A1, CYP2E1, GRHPR, ADHFE1, ADH6, ADH1A, ADH7, ADH1B, ADH5, ADH4, ADH1C, ALDH3A2, ALDH9A1, ALDH7A1, ALDH2, ALDH1B1, PTGR3, AUH, LDHB, LDHA, UEVLD, LDHC, LDHAL6A, LDHAL6B